Reactions with no subsystem in Saccharomyces cerevisiae S288C (part 20 of 121)
Subsystem of modelSCE_Hemoglobin (edkerk/pcSecYeastSpecies), a genome-scale metabolic model of Saccharomyces cerevisiae S288C. It holds 21256 reactions and 874 genes.

3766. PI 3,5-P2 phosphatase (1-18:1, 2-16:1), cell envelope
   H2O + 1-phosphatidyl-1D-myo-inositol 3,5-bisphosphate (1-18:1, 2-16:1) -> phosphate + 1-phosphatidyl-1D-myo-inositol 3-phosphate (1-18:1, 2-16:1)  (cell envelope)
   Genes: INP52 [YNL106C]

3767. PI 3-P phosphatase (1-18:1, 2-16:1), cell envelope
   H2O + 1-phosphatidyl-1D-myo-inositol 3-phosphate (1-18:1, 2-16:1) -> 1-phosphatidyl-1D-myo-inositol (1-18:1, 2-16:1) + phosphate  (cell envelope)
   Genes: INP52 [YNL106C]

3768. phosphatidylinositol 4-kinase (1-18:1, 2-16:1), cell envelope
   ATP + 1-phosphatidyl-1D-myo-inositol (1-18:1, 2-16:1) -> H+ + ADP + 1-phosphatidyl-1D-myo-inositol 4-phosphate (1-18:1, 2-16:1)  (cell envelope)
   Genes: LSB6 [YJL100W]

3769. PI 4-P 5-kinase (1-18:1, 2-16:1), cell envelope
   ATP + 1-phosphatidyl-1D-myo-inositol 4-phosphate (1-18:1, 2-16:1) -> H+ + ADP + 1-phosphatidyl-1D-myo-inositol 4,5-bisphosphate (1-18:1, 2-16:1)  (cell envelope)
   Genes: MSS4 [YDR208W]

3770. PI 4,5-P2 phosphatase (1-18:1, 2-16:1), cell envelope
   1-phosphatidyl-1D-myo-inositol 4,5-bisphosphate (1-18:1, 2-16:1) + H2O -> 1-phosphatidyl-1D-myo-inositol 4-phosphate (1-18:1, 2-16:1) + phosphate  (cell envelope)
   Genes: INP51 [YIL002C]

3771. PI 4-P phosphatase (1-18:1, 2-16:1), cell envelope
   1-phosphatidyl-1D-myo-inositol 4-phosphate (1-18:1, 2-16:1) + H2O -> 1-phosphatidyl-1D-myo-inositol (1-18:1, 2-16:1) + phosphate  (cell envelope)
   Genes: INP52 [YNL106C]

3772. phosphatidylinositol 4-kinase (1-18:1, 2-16:1), cell envelope
   ATP + 1-phosphatidyl-1D-myo-inositol (1-18:1, 2-16:1) -> H+ + ADP + 1-phosphatidyl-1D-myo-inositol 4-phosphate (1-18:1, 2-16:1)  (cell envelope)
   Genes: STT4 [YLR305C]

3773. PI 4-P phosphatase (1-18:1, 2-16:1), cell envelope
   1-phosphatidyl-1D-myo-inositol 4-phosphate (1-18:1, 2-16:1) + H2O -> 1-phosphatidyl-1D-myo-inositol (1-18:1, 2-16:1) + phosphate  (cell envelope)
   Genes: INP53 [YOR109W]

3774. PI phospholipase B (1-18:1, 2-16:1), cell envelope
   1-phosphatidyl-1D-myo-inositol (1-18:1, 2-16:1) + H2O -> H+ + palmitoleate + 1-acylglycerophosphoinositol (18:1)  (cell envelope)
   Genes: PLB3 [YOL011W]

3775. LPI phospholipase B (18:1), cell envelope
   H2O + 1-acylglycerophosphoinositol (18:1) -> H+ + oleate + 1-(sn-glycero-3-phospho)-1D-myo-inositol  (cell envelope)
   Genes: PLB3 [YOL011W]

3776. PI 4,5-P2 phosphatase (1-18:1, 2-16:1), cell envelope
   1-phosphatidyl-1D-myo-inositol 4,5-bisphosphate (1-18:1, 2-16:1) + H2O -> 1-phosphatidyl-1D-myo-inositol 4-phosphate (1-18:1, 2-16:1) + phosphate  (cell envelope)
   Genes: INP52 [YNL106C]

3777. PI 4,5-P2 phosphatase (1-18:1, 2-16:1), cell envelope
   1-phosphatidyl-1D-myo-inositol 4,5-bisphosphate (1-18:1, 2-16:1) + H2O -> 1-phosphatidyl-1D-myo-inositol 4-phosphate (1-18:1, 2-16:1) + phosphate  (cell envelope)
   Genes: INP53 [YOR109W]

3778. PI 3-P phosphatase (1-18:1, 2-16:1), cell envelope
   H2O + 1-phosphatidyl-1D-myo-inositol 3-phosphate (1-18:1, 2-16:1) -> 1-phosphatidyl-1D-myo-inositol (1-18:1, 2-16:1) + phosphate  (cell envelope)
   Genes: INP53 [YOR109W]

3779. PI 3,5-P2 phosphatase (1-18:1, 2-16:1), cell envelope
   H2O + 1-phosphatidyl-1D-myo-inositol 3,5-bisphosphate (1-18:1, 2-16:1) -> phosphate + 1-phosphatidyl-1D-myo-inositol 3-phosphate (1-18:1, 2-16:1)  (cell envelope)
   Genes: INP53 [YOR109W]

3780. PI 3,5-P2 phosphatase (1-16:0, 2-18:1), cell envelope
   H2O + 1-phosphatidyl-1D-myo-inositol 3,5-bisphosphate (1-16:0, 2-18:1) -> phosphate + 1-phosphatidyl-1D-myo-inositol 3-phosphate (1-16:0, 2-18:1)  (cell envelope)
   Genes: INP52 [YNL106C]

3781. PI 3-P phosphatase (1-16:0, 2-18:1), cell envelope
   H2O + 1-phosphatidyl-1D-myo-inositol 3-phosphate (1-16:0, 2-18:1) -> 1-phosphatidyl-1D-myo-inositol (1-16:0, 2-18:1) + phosphate  (cell envelope)
   Genes: INP52 [YNL106C]

3782. phosphatidylinositol 4-kinase (1-16:0, 2-18:1), cell envelope
   ATP + 1-phosphatidyl-1D-myo-inositol (1-16:0, 2-18:1) -> H+ + ADP + 1-phosphatidyl-1D-myo-inositol 4-phosphate (1-16:0, 2-18:1)  (cell envelope)
   Genes: LSB6 [YJL100W]

3783. PI 4-P 5-kinase (1-16:0, 2-18:1), cell envelope
   ATP + 1-phosphatidyl-1D-myo-inositol 4-phosphate (1-16:0, 2-18:1) -> H+ + ADP + 1-phosphatidyl-1D-myo-inositol 4,5-bisphosphate (1-16:0, 2-18:1)  (cell envelope)
   Genes: MSS4 [YDR208W]

3784. PI 4,5-P2 phosphatase (1-16:0, 2-18:1), cell envelope
   1-phosphatidyl-1D-myo-inositol 4,5-bisphosphate (1-16:0, 2-18:1) + H2O -> 1-phosphatidyl-1D-myo-inositol 4-phosphate (1-16:0, 2-18:1) + phosphate  (cell envelope)
   Genes: INP51 [YIL002C]

3785. PI 4-P phosphatase (1-16:0, 2-18:1), cell envelope
   1-phosphatidyl-1D-myo-inositol 4-phosphate (1-16:0, 2-18:1) + H2O -> 1-phosphatidyl-1D-myo-inositol (1-16:0, 2-18:1) + phosphate  (cell envelope)
   Genes: INP52 [YNL106C]

3786. phosphatidylinositol 4-kinase (1-16:0, 2-18:1), cell envelope
   ATP + 1-phosphatidyl-1D-myo-inositol (1-16:0, 2-18:1) -> H+ + ADP + 1-phosphatidyl-1D-myo-inositol 4-phosphate (1-16:0, 2-18:1)  (cell envelope)
   Genes: STT4 [YLR305C]

3787. PI 4-P phosphatase (1-16:0, 2-18:1), cell envelope
   1-phosphatidyl-1D-myo-inositol 4-phosphate (1-16:0, 2-18:1) + H2O -> 1-phosphatidyl-1D-myo-inositol (1-16:0, 2-18:1) + phosphate  (cell envelope)
   Genes: INP53 [YOR109W]

3788. PI phospholipase B (1-16:0, 2-18:1), cell envelope
   1-phosphatidyl-1D-myo-inositol (1-16:0, 2-18:1) + H2O -> H+ + oleate + 1-acylglycerophosphoinositol (16:0)  (cell envelope)
   Genes: PLB3 [YOL011W]

3789. PI 4,5-P2 phosphatase (1-16:0, 2-18:1), cell envelope
   1-phosphatidyl-1D-myo-inositol 4,5-bisphosphate (1-16:0, 2-18:1) + H2O -> 1-phosphatidyl-1D-myo-inositol 4-phosphate (1-16:0, 2-18:1) + phosphate  (cell envelope)
   Genes: INP52 [YNL106C]

3790. PI 4,5-P2 phosphatase (1-16:0, 2-18:1), cell envelope
   1-phosphatidyl-1D-myo-inositol 4,5-bisphosphate (1-16:0, 2-18:1) + H2O -> 1-phosphatidyl-1D-myo-inositol 4-phosphate (1-16:0, 2-18:1) + phosphate  (cell envelope)
   Genes: INP53 [YOR109W]

3791. PI 3-P phosphatase (1-16:0, 2-18:1), cell envelope
   H2O + 1-phosphatidyl-1D-myo-inositol 3-phosphate (1-16:0, 2-18:1) -> 1-phosphatidyl-1D-myo-inositol (1-16:0, 2-18:1) + phosphate  (cell envelope)
   Genes: INP53 [YOR109W]

3792. PI 3,5-P2 phosphatase (1-16:0, 2-18:1), cell envelope
   H2O + 1-phosphatidyl-1D-myo-inositol 3,5-bisphosphate (1-16:0, 2-18:1) -> phosphate + 1-phosphatidyl-1D-myo-inositol 3-phosphate (1-16:0, 2-18:1)  (cell envelope)
   Genes: INP53 [YOR109W]

3793. PI 3,5-P2 phosphatase (1-16:1, 2-18:1), cell envelope
   H2O + 1-phosphatidyl-1D-myo-inositol 3,5-bisphosphate (1-16:1, 2-18:1) -> phosphate + 1-phosphatidyl-1D-myo-inositol 3-phosphate (1-16:1, 2-18:1)  (cell envelope)
   Genes: INP52 [YNL106C]

3794. PI 3-P phosphatase (1-16:1, 2-18:1), cell envelope
   H2O + 1-phosphatidyl-1D-myo-inositol 3-phosphate (1-16:1, 2-18:1) -> 1-phosphatidyl-1D-myo-inositol (1-16:1, 2-18:1) + phosphate  (cell envelope)
   Genes: INP52 [YNL106C]

3795. phosphatidylinositol 4-kinase (1-16:1, 2-18:1), cell envelope
   ATP + 1-phosphatidyl-1D-myo-inositol (1-16:1, 2-18:1) -> H+ + ADP + 1-phosphatidyl-1D-myo-inositol 4-phosphate (1-16:1, 2-18:1)  (cell envelope)
   Genes: LSB6 [YJL100W]

3796. PI 4-P 5-kinase (1-16:1, 2-18:1), cell envelope
   ATP + 1-phosphatidyl-1D-myo-inositol 4-phosphate (1-16:1, 2-18:1) -> H+ + ADP + 1-phosphatidyl-1D-myo-inositol 4,5-bisphosphate (1-16:1, 2-18:1)  (cell envelope)
   Genes: MSS4 [YDR208W]

3797. PI 4,5-P2 phosphatase (1-16:1, 2-18:1), cell envelope
   1-phosphatidyl-1D-myo-inositol 4,5-bisphosphate (1-16:1, 2-18:1) + H2O -> 1-phosphatidyl-1D-myo-inositol 4-phosphate (1-16:1, 2-18:1) + phosphate  (cell envelope)
   Genes: INP51 [YIL002C]

3798. PI 4-P phosphatase (1-16:1, 2-18:1), cell envelope
   1-phosphatidyl-1D-myo-inositol 4-phosphate (1-16:1, 2-18:1) + H2O -> 1-phosphatidyl-1D-myo-inositol (1-16:1, 2-18:1) + phosphate  (cell envelope)
   Genes: INP52 [YNL106C]

3799. phosphatidylinositol 4-kinase (1-16:1, 2-18:1), cell envelope
   ATP + 1-phosphatidyl-1D-myo-inositol (1-16:1, 2-18:1) -> H+ + ADP + 1-phosphatidyl-1D-myo-inositol 4-phosphate (1-16:1, 2-18:1)  (cell envelope)
   Genes: STT4 [YLR305C]

3800. PI 4-P phosphatase (1-16:1, 2-18:1), cell envelope
   1-phosphatidyl-1D-myo-inositol 4-phosphate (1-16:1, 2-18:1) + H2O -> 1-phosphatidyl-1D-myo-inositol (1-16:1, 2-18:1) + phosphate  (cell envelope)
   Genes: INP53 [YOR109W]

3801. PI phospholipase B (1-16:1, 2-18:1), cell envelope
   1-phosphatidyl-1D-myo-inositol (1-16:1, 2-18:1) + H2O -> H+ + oleate + 1-acylglycerophosphoinositol (16:1)  (cell envelope)
   Genes: PLB3 [YOL011W]

3802. PI 4,5-P2 phosphatase (1-16:1, 2-18:1), cell envelope
   1-phosphatidyl-1D-myo-inositol 4,5-bisphosphate (1-16:1, 2-18:1) + H2O -> 1-phosphatidyl-1D-myo-inositol 4-phosphate (1-16:1, 2-18:1) + phosphate  (cell envelope)
   Genes: INP52 [YNL106C]

3803. PI 4,5-P2 phosphatase (1-16:1, 2-18:1), cell envelope
   1-phosphatidyl-1D-myo-inositol 4,5-bisphosphate (1-16:1, 2-18:1) + H2O -> 1-phosphatidyl-1D-myo-inositol 4-phosphate (1-16:1, 2-18:1) + phosphate  (cell envelope)
   Genes: INP53 [YOR109W]

3804. PI 3-P phosphatase (1-16:1, 2-18:1), cell envelope
   H2O + 1-phosphatidyl-1D-myo-inositol 3-phosphate (1-16:1, 2-18:1) -> 1-phosphatidyl-1D-myo-inositol (1-16:1, 2-18:1) + phosphate  (cell envelope)
   Genes: INP53 [YOR109W]

3805. PI 3,5-P2 phosphatase (1-16:1, 2-18:1), cell envelope
   H2O + 1-phosphatidyl-1D-myo-inositol 3,5-bisphosphate (1-16:1, 2-18:1) -> phosphate + 1-phosphatidyl-1D-myo-inositol 3-phosphate (1-16:1, 2-18:1)  (cell envelope)
   Genes: INP53 [YOR109W]

3806. PI 3,5-P2 phosphatase (1-18:0, 2-18:1), cell envelope
   H2O + 1-phosphatidyl-1D-myo-inositol 3,5-bisphosphate (1-18:0, 2-18:1) -> phosphate + 1-phosphatidyl-1D-myo-inositol 3-phosphate (1-18:0, 2-18:1)  (cell envelope)
   Genes: INP52 [YNL106C]

3807. PI 3-P phosphatase (1-18:0, 2-18:1), cell envelope
   H2O + 1-phosphatidyl-1D-myo-inositol 3-phosphate (1-18:0, 2-18:1) -> 1-phosphatidyl-1D-myo-inositol (1-18:0, 2-18:1) + phosphate  (cell envelope)
   Genes: INP52 [YNL106C]

3808. phosphatidylinositol 4-kinase (1-18:0, 2-18:1), cell envelope
   ATP + 1-phosphatidyl-1D-myo-inositol (1-18:0, 2-18:1) -> H+ + ADP + 1-phosphatidyl-1D-myo-inositol 4-phosphate (1-18:0, 2-18:1)  (cell envelope)
   Genes: LSB6 [YJL100W]

3809. PI 4-P 5-kinase (1-18:0, 2-18:1), cell envelope
   ATP + 1-phosphatidyl-1D-myo-inositol 4-phosphate (1-18:0, 2-18:1) -> H+ + ADP + 1-phosphatidyl-1D-myo-inositol 4,5-bisphosphate (1-18:0, 2-18:1)  (cell envelope)
   Genes: MSS4 [YDR208W]

3810. PI 4,5-P2 phosphatase (1-18:0, 2-18:1), cell envelope
   1-phosphatidyl-1D-myo-inositol 4,5-bisphosphate (1-18:0, 2-18:1) + H2O -> 1-phosphatidyl-1D-myo-inositol 4-phosphate (1-18:0, 2-18:1) + phosphate  (cell envelope)
   Genes: INP51 [YIL002C]

3811. PI 4-P phosphatase (1-18:0, 2-18:1), cell envelope
   1-phosphatidyl-1D-myo-inositol 4-phosphate (1-18:0, 2-18:1) + H2O -> 1-phosphatidyl-1D-myo-inositol (1-18:0, 2-18:1) + phosphate  (cell envelope)
   Genes: INP52 [YNL106C]

3812. phosphatidylinositol 4-kinase (1-18:0, 2-18:1), cell envelope
   ATP + 1-phosphatidyl-1D-myo-inositol (1-18:0, 2-18:1) -> H+ + ADP + 1-phosphatidyl-1D-myo-inositol 4-phosphate (1-18:0, 2-18:1)  (cell envelope)
   Genes: STT4 [YLR305C]

3813. PI 4-P phosphatase (1-18:0, 2-18:1), cell envelope
   1-phosphatidyl-1D-myo-inositol 4-phosphate (1-18:0, 2-18:1) + H2O -> 1-phosphatidyl-1D-myo-inositol (1-18:0, 2-18:1) + phosphate  (cell envelope)
   Genes: INP53 [YOR109W]

3814. PI phospholipase B (1-18:0, 2-18:1), cell envelope
   1-phosphatidyl-1D-myo-inositol (1-18:0, 2-18:1) + H2O -> H+ + oleate + 1-acylglycerophosphoinositol (18:0)  (cell envelope)
   Genes: PLB3 [YOL011W]

3815. PI 4,5-P2 phosphatase (1-18:0, 2-18:1), cell envelope
   1-phosphatidyl-1D-myo-inositol 4,5-bisphosphate (1-18:0, 2-18:1) + H2O -> 1-phosphatidyl-1D-myo-inositol 4-phosphate (1-18:0, 2-18:1) + phosphate  (cell envelope)
   Genes: INP52 [YNL106C]

3816. PI 4,5-P2 phosphatase (1-18:0, 2-18:1), cell envelope
   1-phosphatidyl-1D-myo-inositol 4,5-bisphosphate (1-18:0, 2-18:1) + H2O -> 1-phosphatidyl-1D-myo-inositol 4-phosphate (1-18:0, 2-18:1) + phosphate  (cell envelope)
   Genes: INP53 [YOR109W]

3817. PI 3-P phosphatase (1-18:0, 2-18:1), cell envelope
   H2O + 1-phosphatidyl-1D-myo-inositol 3-phosphate (1-18:0, 2-18:1) -> 1-phosphatidyl-1D-myo-inositol (1-18:0, 2-18:1) + phosphate  (cell envelope)
   Genes: INP53 [YOR109W]

3818. PI 3,5-P2 phosphatase (1-18:0, 2-18:1), cell envelope
   H2O + 1-phosphatidyl-1D-myo-inositol 3,5-bisphosphate (1-18:0, 2-18:1) -> phosphate + 1-phosphatidyl-1D-myo-inositol 3-phosphate (1-18:0, 2-18:1)  (cell envelope)
   Genes: INP53 [YOR109W]

3819. PI 3,5-P2 phosphatase (1-18:1, 2-18:1), cell envelope
   H2O + 1-phosphatidyl-1D-myo-inositol 3,5-bisphosphate (1-18:1, 2-18:1) -> phosphate + 1-phosphatidyl-1D-myo-inositol 3-phosphate (1-18:1, 2-18:1)  (cell envelope)
   Genes: INP52 [YNL106C]

3820. PI 3-P phosphatase (1-18:1, 2-18:1), cell envelope
   H2O + 1-phosphatidyl-1D-myo-inositol 3-phosphate (1-18:1, 2-18:1) -> 1-phosphatidyl-1D-myo-inositol (1-18:1, 2-18:1) + phosphate  (cell envelope)
   Genes: INP52 [YNL106C]

3821. phosphatidylinositol 4-kinase (1-18:1, 2-18:1), cell envelope
   ATP + 1-phosphatidyl-1D-myo-inositol (1-18:1, 2-18:1) -> H+ + ADP + 1-phosphatidyl-1D-myo-inositol 4-phosphate (1-18:1, 2-18:1)  (cell envelope)
   Genes: LSB6 [YJL100W]

3822. PI 4-P 5-kinase (1-18:1, 2-18:1), cell envelope
   ATP + 1-phosphatidyl-1D-myo-inositol 4-phosphate (1-18:1, 2-18:1) -> H+ + ADP + 1-phosphatidyl-1D-myo-inositol 4,5-bisphosphate (1-18:1, 2-18:1)  (cell envelope)
   Genes: MSS4 [YDR208W]

3823. PI 4,5-P2 phosphatase (1-18:1, 2-18:1), cell envelope
   1-phosphatidyl-1D-myo-inositol 4,5-bisphosphate (1-18:1, 2-18:1) + H2O -> 1-phosphatidyl-1D-myo-inositol 4-phosphate (1-18:1, 2-18:1) + phosphate  (cell envelope)
   Genes: INP51 [YIL002C]

3824. PI 4-P phosphatase (1-18:1, 2-18:1), cell envelope
   1-phosphatidyl-1D-myo-inositol 4-phosphate (1-18:1, 2-18:1) + H2O -> 1-phosphatidyl-1D-myo-inositol (1-18:1, 2-18:1) + phosphate  (cell envelope)
   Genes: INP52 [YNL106C]

3825. phosphatidylinositol 4-kinase (1-18:1, 2-18:1), cell envelope
   ATP + 1-phosphatidyl-1D-myo-inositol (1-18:1, 2-18:1) -> H+ + ADP + 1-phosphatidyl-1D-myo-inositol 4-phosphate (1-18:1, 2-18:1)  (cell envelope)
   Genes: STT4 [YLR305C]

3826. PI 4-P phosphatase (1-18:1, 2-18:1), cell envelope
   1-phosphatidyl-1D-myo-inositol 4-phosphate (1-18:1, 2-18:1) + H2O -> 1-phosphatidyl-1D-myo-inositol (1-18:1, 2-18:1) + phosphate  (cell envelope)
   Genes: INP53 [YOR109W]

3827. PI phospholipase B (1-18:1, 2-18:1), cell envelope
   1-phosphatidyl-1D-myo-inositol (1-18:1, 2-18:1) + H2O -> H+ + oleate + 1-acylglycerophosphoinositol (18:1)  (cell envelope)
   Genes: PLB3 [YOL011W]

3828. PI 4,5-P2 phosphatase (1-18:1, 2-18:1), cell envelope
   1-phosphatidyl-1D-myo-inositol 4,5-bisphosphate (1-18:1, 2-18:1) + H2O -> 1-phosphatidyl-1D-myo-inositol 4-phosphate (1-18:1, 2-18:1) + phosphate  (cell envelope)
   Genes: INP52 [YNL106C]

3829. PI 4,5-P2 phosphatase (1-18:1, 2-18:1), cell envelope
   1-phosphatidyl-1D-myo-inositol 4,5-bisphosphate (1-18:1, 2-18:1) + H2O -> 1-phosphatidyl-1D-myo-inositol 4-phosphate (1-18:1, 2-18:1) + phosphate  (cell envelope)
   Genes: INP53 [YOR109W]

3830. PI 3-P phosphatase (1-18:1, 2-18:1), cell envelope
   H2O + 1-phosphatidyl-1D-myo-inositol 3-phosphate (1-18:1, 2-18:1) -> 1-phosphatidyl-1D-myo-inositol (1-18:1, 2-18:1) + phosphate  (cell envelope)
   Genes: INP53 [YOR109W]

3831. PI 3,5-P2 phosphatase (1-18:1, 2-18:1), cell envelope
   H2O + 1-phosphatidyl-1D-myo-inositol 3,5-bisphosphate (1-18:1, 2-18:1) -> phosphate + 1-phosphatidyl-1D-myo-inositol 3-phosphate (1-18:1, 2-18:1)  (cell envelope)
   Genes: INP53 [YOR109W]

3832. PI 3,5-P2 phosphatase (1-16:0, 2-16:1), cytoplasm
   H2O + 1-phosphatidyl-1D-myo-inositol 3,5-bisphosphate (1-16:0, 2-16:1) -> phosphate + 1-phosphatidyl-1D-myo-inositol 3-phosphate (1-16:0, 2-16:1)  (cytoplasm)
   Genes: INP52 [YNL106C]

3833. PI 3-P phosphatase (1-16:0, 2-16:1), cytoplasm
   H2O + 1-phosphatidyl-1D-myo-inositol 3-phosphate (1-16:0, 2-16:1) -> phosphate + 1-phosphatidyl-1D-myo-inositol (1-16:0, 2-16:1)  (cytoplasm)
   Genes: YMR1 [YJR110W]

3834. 1-phosphatidyl-1D-myo-inositol (1-16:0, 2-16:1) [cytoplasm] SLIME rxn
   1-phosphatidyl-1D-myo-inositol (1-16:0, 2-16:1) -> 0.809028 1-phosphatidyl-1D-myo-inositol backbone + 0.256429 C16:0 chain + 0.254413 C16:1 chain  (cytoplasm)

3835. lipid backbone pseudoreaction
   0.0265829 ergosterol + 0.0069103 1-phosphatidyl-1D-myo-inositol backbone + 0.0068058 ergosterol ester backbone + 0.0014801 fatty acid backbone + 0.0059508 phosphatidyl-L-serine backbone + 0.025783 phosphatidylcholine backbone + 0.0069293 phosphatidylethanolamine backbone + 0.0068571 triglyceride backbone -> lipid backbone  (cytoplasm)

3836. lipid pseudoreaction - merge
   lipid backbone + lipid chain -> lipid  (cytoplasm)

3837. lipid chain pseudoreaction
   0.00226632 C18:0 chain + 0.00808584 C16:0 chain + 0.0237302 C16:1 chain + 0.00870664 C18:1 chain -> lipid chain  (cytoplasm)

3838. PI 3-P phosphatase (1-16:0, 2-16:1), cytoplasm
   H2O + 1-phosphatidyl-1D-myo-inositol 3-phosphate (1-16:0, 2-16:1) -> phosphate + 1-phosphatidyl-1D-myo-inositol (1-16:0, 2-16:1)  (cytoplasm)
   Genes: INP52 [YNL106C]

3839. PI 3-P phosphatase (1-16:0, 2-16:1), cytoplasm
   H2O + 1-phosphatidyl-1D-myo-inositol 3-phosphate (1-16:0, 2-16:1) -> phosphate + 1-phosphatidyl-1D-myo-inositol (1-16:0, 2-16:1)  (cytoplasm)
   Genes: INP53 [YOR109W]

3840. PI 3,5-P2 phosphatase (1-16:0, 2-16:1), cytoplasm
   H2O + 1-phosphatidyl-1D-myo-inositol 3,5-bisphosphate (1-16:0, 2-16:1) -> phosphate + 1-phosphatidyl-1D-myo-inositol 3-phosphate (1-16:0, 2-16:1)  (cytoplasm)
   Genes: INP53 [YOR109W]

3841. PI 3,5-P2 phosphatase (1-16:1, 2-16:1), cytoplasm
   H2O + 1-phosphatidyl-1D-myo-inositol 3,5-bisphosphate (1-16:1, 2-16:1) -> phosphate + 1-phosphatidyl-1D-myo-inositol 3-phosphate (1-16:1, 2-16:1)  (cytoplasm)
   Genes: INP52 [YNL106C]

3842. PI 3-P phosphatase (1-16:1, 2-16:1), cytoplasm
   H2O + 1-phosphatidyl-1D-myo-inositol 3-phosphate (1-16:1, 2-16:1) -> phosphate + 1-phosphatidyl-1D-myo-inositol (1-16:1, 2-16:1)  (cytoplasm)
   Genes: YMR1 [YJR110W]

3843. 1-phosphatidyl-1D-myo-inositol (1-16:1, 2-16:1) [cytoplasm] SLIME rxn
   1-phosphatidyl-1D-myo-inositol (1-16:1, 2-16:1) -> 0.807012 1-phosphatidyl-1D-myo-inositol backbone + 0.508826 C16:1 chain  (cytoplasm)

3844. PI 3-P phosphatase (1-16:1, 2-16:1), cytoplasm
   H2O + 1-phosphatidyl-1D-myo-inositol 3-phosphate (1-16:1, 2-16:1) -> phosphate + 1-phosphatidyl-1D-myo-inositol (1-16:1, 2-16:1)  (cytoplasm)
   Genes: INP52 [YNL106C]

3845. PI 3-P phosphatase (1-16:1, 2-16:1), cytoplasm
   H2O + 1-phosphatidyl-1D-myo-inositol 3-phosphate (1-16:1, 2-16:1) -> phosphate + 1-phosphatidyl-1D-myo-inositol (1-16:1, 2-16:1)  (cytoplasm)
   Genes: INP53 [YOR109W]

3846. PI 3,5-P2 phosphatase (1-16:1, 2-16:1), cytoplasm
   H2O + 1-phosphatidyl-1D-myo-inositol 3,5-bisphosphate (1-16:1, 2-16:1) -> phosphate + 1-phosphatidyl-1D-myo-inositol 3-phosphate (1-16:1, 2-16:1)  (cytoplasm)
   Genes: INP53 [YOR109W]

3847. PI 3,5-P2 phosphatase (1-18:0, 2-16:1), cytoplasm
   H2O + 1-phosphatidyl-1D-myo-inositol 3,5-bisphosphate (1-18:0, 2-16:1) -> phosphate + 1-phosphatidyl-1D-myo-inositol 3-phosphate (1-18:0, 2-16:1)  (cytoplasm)
   Genes: INP52 [YNL106C]

3848. PI 3-P phosphatase (1-18:0, 2-16:1), cytoplasm
   H2O + 1-phosphatidyl-1D-myo-inositol 3-phosphate (1-18:0, 2-16:1) -> phosphate + 1-phosphatidyl-1D-myo-inositol (1-18:0, 2-16:1)  (cytoplasm)
   Genes: YMR1 [YJR110W]

3849. 1-phosphatidyl-1D-myo-inositol (1-18:0, 2-16:1) [cytoplasm] SLIME rxn
   1-phosphatidyl-1D-myo-inositol (1-18:0, 2-16:1) -> 0.284483 C18:0 chain + 0.837082 1-phosphatidyl-1D-myo-inositol backbone + 0.254413 C16:1 chain  (cytoplasm)

3850. PI 3-P phosphatase (1-18:0, 2-16:1), cytoplasm
   H2O + 1-phosphatidyl-1D-myo-inositol 3-phosphate (1-18:0, 2-16:1) -> phosphate + 1-phosphatidyl-1D-myo-inositol (1-18:0, 2-16:1)  (cytoplasm)
   Genes: INP52 [YNL106C]

3851. PI 3-P phosphatase (1-18:0, 2-16:1), cytoplasm
   H2O + 1-phosphatidyl-1D-myo-inositol 3-phosphate (1-18:0, 2-16:1) -> phosphate + 1-phosphatidyl-1D-myo-inositol (1-18:0, 2-16:1)  (cytoplasm)
   Genes: INP53 [YOR109W]

3852. PI 3,5-P2 phosphatase (1-18:0, 2-16:1), cytoplasm
   H2O + 1-phosphatidyl-1D-myo-inositol 3,5-bisphosphate (1-18:0, 2-16:1) -> phosphate + 1-phosphatidyl-1D-myo-inositol 3-phosphate (1-18:0, 2-16:1)  (cytoplasm)
   Genes: INP53 [YOR109W]

3853. PI 3,5-P2 phosphatase (1-18:1, 2-16:1), cytoplasm
   H2O + 1-phosphatidyl-1D-myo-inositol 3,5-bisphosphate (1-18:1, 2-16:1) -> phosphate + 1-phosphatidyl-1D-myo-inositol 3-phosphate (1-18:1, 2-16:1)  (cytoplasm)
   Genes: INP52 [YNL106C]

3854. PI 3-P phosphatase (1-18:1, 2-16:1), cytoplasm
   H2O + 1-phosphatidyl-1D-myo-inositol 3-phosphate (1-18:1, 2-16:1) -> phosphate + 1-phosphatidyl-1D-myo-inositol (1-18:1, 2-16:1)  (cytoplasm)
   Genes: YMR1 [YJR110W]

3855. 1-phosphatidyl-1D-myo-inositol (1-18:1, 2-16:1) [cytoplasm] SLIME rxn
   1-phosphatidyl-1D-myo-inositol (1-18:1, 2-16:1) -> 0.835066 1-phosphatidyl-1D-myo-inositol backbone + 0.254413 C16:1 chain + 0.282467 C18:1 chain  (cytoplasm)

3856. PI 3-P phosphatase (1-18:1, 2-16:1), cytoplasm
   H2O + 1-phosphatidyl-1D-myo-inositol 3-phosphate (1-18:1, 2-16:1) -> phosphate + 1-phosphatidyl-1D-myo-inositol (1-18:1, 2-16:1)  (cytoplasm)
   Genes: INP52 [YNL106C]

3857. PI 3-P phosphatase (1-18:1, 2-16:1), cytoplasm
   H2O + 1-phosphatidyl-1D-myo-inositol 3-phosphate (1-18:1, 2-16:1) -> phosphate + 1-phosphatidyl-1D-myo-inositol (1-18:1, 2-16:1)  (cytoplasm)
   Genes: INP53 [YOR109W]

3858. PI 3,5-P2 phosphatase (1-18:1, 2-16:1), cytoplasm
   H2O + 1-phosphatidyl-1D-myo-inositol 3,5-bisphosphate (1-18:1, 2-16:1) -> phosphate + 1-phosphatidyl-1D-myo-inositol 3-phosphate (1-18:1, 2-16:1)  (cytoplasm)
   Genes: INP53 [YOR109W]

3859. PI 3,5-P2 phosphatase (1-16:0, 2-18:1), cytoplasm
   H2O + 1-phosphatidyl-1D-myo-inositol 3,5-bisphosphate (1-16:0, 2-18:1) -> phosphate + 1-phosphatidyl-1D-myo-inositol 3-phosphate (1-16:0, 2-18:1)  (cytoplasm)
   Genes: INP52 [YNL106C]

3860. PI 3-P phosphatase (1-16:0, 2-18:1), cytoplasm
   H2O + 1-phosphatidyl-1D-myo-inositol 3-phosphate (1-16:0, 2-18:1) -> phosphate + 1-phosphatidyl-1D-myo-inositol (1-16:0, 2-18:1)  (cytoplasm)
   Genes: YMR1 [YJR110W]

3861. 1-phosphatidyl-1D-myo-inositol (1-16:0, 2-18:1) [cytoplasm] SLIME rxn
   1-phosphatidyl-1D-myo-inositol (1-16:0, 2-18:1) -> 0.837082 1-phosphatidyl-1D-myo-inositol backbone + 0.256429 C16:0 chain + 0.282467 C18:1 chain  (cytoplasm)

3862. PI 3-P phosphatase (1-16:0, 2-18:1), cytoplasm
   H2O + 1-phosphatidyl-1D-myo-inositol 3-phosphate (1-16:0, 2-18:1) -> phosphate + 1-phosphatidyl-1D-myo-inositol (1-16:0, 2-18:1)  (cytoplasm)
   Genes: INP52 [YNL106C]

3863. PI 3-P phosphatase (1-16:0, 2-18:1), cytoplasm
   H2O + 1-phosphatidyl-1D-myo-inositol 3-phosphate (1-16:0, 2-18:1) -> phosphate + 1-phosphatidyl-1D-myo-inositol (1-16:0, 2-18:1)  (cytoplasm)
   Genes: INP53 [YOR109W]

3864. PI 3,5-P2 phosphatase (1-16:0, 2-18:1), cytoplasm
   H2O + 1-phosphatidyl-1D-myo-inositol 3,5-bisphosphate (1-16:0, 2-18:1) -> phosphate + 1-phosphatidyl-1D-myo-inositol 3-phosphate (1-16:0, 2-18:1)  (cytoplasm)
   Genes: INP53 [YOR109W]

3865. PI 3,5-P2 phosphatase (1-16:1, 2-18:1), cytoplasm
   H2O + 1-phosphatidyl-1D-myo-inositol 3,5-bisphosphate (1-16:1, 2-18:1) -> phosphate + 1-phosphatidyl-1D-myo-inositol 3-phosphate (1-16:1, 2-18:1)  (cytoplasm)
   Genes: INP52 [YNL106C]

3866. PI 3-P phosphatase (1-16:1, 2-18:1), cytoplasm
   H2O + 1-phosphatidyl-1D-myo-inositol 3-phosphate (1-16:1, 2-18:1) -> phosphate + 1-phosphatidyl-1D-myo-inositol (1-16:1, 2-18:1)  (cytoplasm)
   Genes: YMR1 [YJR110W]

3867. 1-phosphatidyl-1D-myo-inositol (1-16:1, 2-18:1) [cytoplasm] SLIME rxn
   1-phosphatidyl-1D-myo-inositol (1-16:1, 2-18:1) -> 0.835066 1-phosphatidyl-1D-myo-inositol backbone + 0.254413 C16:1 chain + 0.282467 C18:1 chain  (cytoplasm)

3868. PI 3-P phosphatase (1-16:1, 2-18:1), cytoplasm
   H2O + 1-phosphatidyl-1D-myo-inositol 3-phosphate (1-16:1, 2-18:1) -> phosphate + 1-phosphatidyl-1D-myo-inositol (1-16:1, 2-18:1)  (cytoplasm)
   Genes: INP52 [YNL106C]

3869. PI 3-P phosphatase (1-16:1, 2-18:1), cytoplasm
   H2O + 1-phosphatidyl-1D-myo-inositol 3-phosphate (1-16:1, 2-18:1) -> phosphate + 1-phosphatidyl-1D-myo-inositol (1-16:1, 2-18:1)  (cytoplasm)
   Genes: INP53 [YOR109W]

3870. PI 3,5-P2 phosphatase (1-16:1, 2-18:1), cytoplasm
   H2O + 1-phosphatidyl-1D-myo-inositol 3,5-bisphosphate (1-16:1, 2-18:1) -> phosphate + 1-phosphatidyl-1D-myo-inositol 3-phosphate (1-16:1, 2-18:1)  (cytoplasm)
   Genes: INP53 [YOR109W]

3871. PI 3,5-P2 phosphatase (1-18:0, 2-18:1), cytoplasm
   H2O + 1-phosphatidyl-1D-myo-inositol 3,5-bisphosphate (1-18:0, 2-18:1) -> phosphate + 1-phosphatidyl-1D-myo-inositol 3-phosphate (1-18:0, 2-18:1)  (cytoplasm)
   Genes: INP52 [YNL106C]

3872. PI 3-P phosphatase (1-18:0, 2-18:1), cytoplasm
   H2O + 1-phosphatidyl-1D-myo-inositol 3-phosphate (1-18:0, 2-18:1) -> phosphate + 1-phosphatidyl-1D-myo-inositol (1-18:0, 2-18:1)  (cytoplasm)
   Genes: YMR1 [YJR110W]

3873. 1-phosphatidyl-1D-myo-inositol (1-18:0, 2-18:1) [cytoplasm] SLIME rxn
   1-phosphatidyl-1D-myo-inositol (1-18:0, 2-18:1) -> 0.284483 C18:0 chain + 0.865136 1-phosphatidyl-1D-myo-inositol backbone + 0.282467 C18:1 chain  (cytoplasm)

3874. PI 3-P phosphatase (1-18:0, 2-18:1), cytoplasm
   H2O + 1-phosphatidyl-1D-myo-inositol 3-phosphate (1-18:0, 2-18:1) -> phosphate + 1-phosphatidyl-1D-myo-inositol (1-18:0, 2-18:1)  (cytoplasm)
   Genes: INP52 [YNL106C]

3875. PI 3-P phosphatase (1-18:0, 2-18:1), cytoplasm
   H2O + 1-phosphatidyl-1D-myo-inositol 3-phosphate (1-18:0, 2-18:1) -> phosphate + 1-phosphatidyl-1D-myo-inositol (1-18:0, 2-18:1)  (cytoplasm)
   Genes: INP53 [YOR109W]

3876. PI 3,5-P2 phosphatase (1-18:0, 2-18:1), cytoplasm
   H2O + 1-phosphatidyl-1D-myo-inositol 3,5-bisphosphate (1-18:0, 2-18:1) -> phosphate + 1-phosphatidyl-1D-myo-inositol 3-phosphate (1-18:0, 2-18:1)  (cytoplasm)
   Genes: INP53 [YOR109W]

3877. PI 3,5-P2 phosphatase (1-18:1, 2-18:1), cytoplasm
   H2O + 1-phosphatidyl-1D-myo-inositol 3,5-bisphosphate (1-18:1, 2-18:1) -> phosphate + 1-phosphatidyl-1D-myo-inositol 3-phosphate (1-18:1, 2-18:1)  (cytoplasm)
   Genes: INP52 [YNL106C]

3878. PI 3-P phosphatase (1-18:1, 2-18:1), cytoplasm
   H2O + 1-phosphatidyl-1D-myo-inositol 3-phosphate (1-18:1, 2-18:1) -> phosphate + 1-phosphatidyl-1D-myo-inositol (1-18:1, 2-18:1)  (cytoplasm)
   Genes: YMR1 [YJR110W]

3879. 1-phosphatidyl-1D-myo-inositol (1-18:1, 2-18:1) [cytoplasm] SLIME rxn
   1-phosphatidyl-1D-myo-inositol (1-18:1, 2-18:1) -> 0.86312 1-phosphatidyl-1D-myo-inositol backbone + 0.564934 C18:1 chain  (cytoplasm)

3880. PI 3-P phosphatase (1-18:1, 2-18:1), cytoplasm
   H2O + 1-phosphatidyl-1D-myo-inositol 3-phosphate (1-18:1, 2-18:1) -> phosphate + 1-phosphatidyl-1D-myo-inositol (1-18:1, 2-18:1)  (cytoplasm)
   Genes: INP52 [YNL106C]

3881. PI 3-P phosphatase (1-18:1, 2-18:1), cytoplasm
   H2O + 1-phosphatidyl-1D-myo-inositol 3-phosphate (1-18:1, 2-18:1) -> phosphate + 1-phosphatidyl-1D-myo-inositol (1-18:1, 2-18:1)  (cytoplasm)
   Genes: INP53 [YOR109W]

3882. PI 3,5-P2 phosphatase (1-18:1, 2-18:1), cytoplasm
   H2O + 1-phosphatidyl-1D-myo-inositol 3,5-bisphosphate (1-18:1, 2-18:1) -> phosphate + 1-phosphatidyl-1D-myo-inositol 3-phosphate (1-18:1, 2-18:1)  (cytoplasm)
   Genes: INP53 [YOR109W]

3883. PI 4,5-P2 phosphatase (1-16:0, 2-16:1), cytoplasm
   H2O + 1-phosphatidyl-1D-myo-inositol 4,5-bisphosphate (1-16:0, 2-16:1) -> phosphate + 1-phosphatidyl-1D-myo-inositol 4-phosphate (1-16:0, 2-16:1)  (cytoplasm)
   Genes: INP51 [YIL002C]

3884. PI 4-P phosphatase (1-16:0, 2-16:1), cytoplasm
   H2O + 1-phosphatidyl-1D-myo-inositol 4-phosphate (1-16:0, 2-16:1) -> phosphate + 1-phosphatidyl-1D-myo-inositol (1-16:0, 2-16:1)  (cytoplasm)
   Genes: INP52 [YNL106C]

3885. PI 4-P phosphatase (1-16:0, 2-16:1), cytoplasm
   H2O + 1-phosphatidyl-1D-myo-inositol 4-phosphate (1-16:0, 2-16:1) -> phosphate + 1-phosphatidyl-1D-myo-inositol (1-16:0, 2-16:1)  (cytoplasm)
   Genes: INP53 [YOR109W]

3886. PI 4,5-P2 phosphatase (1-16:0, 2-16:1), cytoplasm
   H2O + 1-phosphatidyl-1D-myo-inositol 4,5-bisphosphate (1-16:0, 2-16:1) -> phosphate + 1-phosphatidyl-1D-myo-inositol 4-phosphate (1-16:0, 2-16:1)  (cytoplasm)
   Genes: INP52 [YNL106C]

3887. PI 4,5-P2 phosphatase (1-16:0, 2-16:1), cytoplasm
   H2O + 1-phosphatidyl-1D-myo-inositol 4,5-bisphosphate (1-16:0, 2-16:1) -> phosphate + 1-phosphatidyl-1D-myo-inositol 4-phosphate (1-16:0, 2-16:1)  (cytoplasm)
   Genes: INP53 [YOR109W]

3888. PI 4,5-P2 phosphatase (1-16:1, 2-16:1), cytoplasm
   H2O + 1-phosphatidyl-1D-myo-inositol 4,5-bisphosphate (1-16:1, 2-16:1) -> phosphate + 1-phosphatidyl-1D-myo-inositol 4-phosphate (1-16:1, 2-16:1)  (cytoplasm)
   Genes: INP51 [YIL002C]

3889. PI 4-P phosphatase (1-16:1, 2-16:1), cytoplasm
   H2O + 1-phosphatidyl-1D-myo-inositol 4-phosphate (1-16:1, 2-16:1) -> phosphate + 1-phosphatidyl-1D-myo-inositol (1-16:1, 2-16:1)  (cytoplasm)
   Genes: INP52 [YNL106C]

3890. PI 4-P phosphatase (1-16:1, 2-16:1), cytoplasm
   H2O + 1-phosphatidyl-1D-myo-inositol 4-phosphate (1-16:1, 2-16:1) -> phosphate + 1-phosphatidyl-1D-myo-inositol (1-16:1, 2-16:1)  (cytoplasm)
   Genes: INP53 [YOR109W]

3891. PI 4,5-P2 phosphatase (1-16:1, 2-16:1), cytoplasm
   H2O + 1-phosphatidyl-1D-myo-inositol 4,5-bisphosphate (1-16:1, 2-16:1) -> phosphate + 1-phosphatidyl-1D-myo-inositol 4-phosphate (1-16:1, 2-16:1)  (cytoplasm)
   Genes: INP52 [YNL106C]

3892. PI 4,5-P2 phosphatase (1-16:1, 2-16:1), cytoplasm
   H2O + 1-phosphatidyl-1D-myo-inositol 4,5-bisphosphate (1-16:1, 2-16:1) -> phosphate + 1-phosphatidyl-1D-myo-inositol 4-phosphate (1-16:1, 2-16:1)  (cytoplasm)
   Genes: INP53 [YOR109W]

3893. PI 4,5-P2 phosphatase (1-18:0, 2-16:1), cytoplasm
   H2O + 1-phosphatidyl-1D-myo-inositol 4,5-bisphosphate (1-18:0, 2-16:1) -> phosphate + 1-phosphatidyl-1D-myo-inositol 4-phosphate (1-18:0, 2-16:1)  (cytoplasm)
   Genes: INP51 [YIL002C]

3894. PI 4-P phosphatase (1-18:0, 2-16:1), cytoplasm
   H2O + 1-phosphatidyl-1D-myo-inositol 4-phosphate (1-18:0, 2-16:1) -> phosphate + 1-phosphatidyl-1D-myo-inositol (1-18:0, 2-16:1)  (cytoplasm)
   Genes: INP52 [YNL106C]

3895. PI 4-P phosphatase (1-18:0, 2-16:1), cytoplasm
   H2O + 1-phosphatidyl-1D-myo-inositol 4-phosphate (1-18:0, 2-16:1) -> phosphate + 1-phosphatidyl-1D-myo-inositol (1-18:0, 2-16:1)  (cytoplasm)
   Genes: INP53 [YOR109W]

3896. PI 4,5-P2 phosphatase (1-18:0, 2-16:1), cytoplasm
   H2O + 1-phosphatidyl-1D-myo-inositol 4,5-bisphosphate (1-18:0, 2-16:1) -> phosphate + 1-phosphatidyl-1D-myo-inositol 4-phosphate (1-18:0, 2-16:1)  (cytoplasm)
   Genes: INP52 [YNL106C]

3897. PI 4,5-P2 phosphatase (1-18:0, 2-16:1), cytoplasm
   H2O + 1-phosphatidyl-1D-myo-inositol 4,5-bisphosphate (1-18:0, 2-16:1) -> phosphate + 1-phosphatidyl-1D-myo-inositol 4-phosphate (1-18:0, 2-16:1)  (cytoplasm)
   Genes: INP53 [YOR109W]

3898. PI 4,5-P2 phosphatase (1-18:1, 2-16:1), cytoplasm
   H2O + 1-phosphatidyl-1D-myo-inositol 4,5-bisphosphate (1-18:1, 2-16:1) -> phosphate + 1-phosphatidyl-1D-myo-inositol 4-phosphate (1-18:1, 2-16:1)  (cytoplasm)
   Genes: INP51 [YIL002C]

3899. PI 4-P phosphatase (1-18:1, 2-16:1), cytoplasm
   H2O + 1-phosphatidyl-1D-myo-inositol 4-phosphate (1-18:1, 2-16:1) -> phosphate + 1-phosphatidyl-1D-myo-inositol (1-18:1, 2-16:1)  (cytoplasm)
   Genes: INP52 [YNL106C]

3900. PI 4-P phosphatase (1-18:1, 2-16:1), cytoplasm
   H2O + 1-phosphatidyl-1D-myo-inositol 4-phosphate (1-18:1, 2-16:1) -> phosphate + 1-phosphatidyl-1D-myo-inositol (1-18:1, 2-16:1)  (cytoplasm)
   Genes: INP53 [YOR109W]

3901. PI 4,5-P2 phosphatase (1-18:1, 2-16:1), cytoplasm
   H2O + 1-phosphatidyl-1D-myo-inositol 4,5-bisphosphate (1-18:1, 2-16:1) -> phosphate + 1-phosphatidyl-1D-myo-inositol 4-phosphate (1-18:1, 2-16:1)  (cytoplasm)
   Genes: INP52 [YNL106C]

3902. PI 4,5-P2 phosphatase (1-18:1, 2-16:1), cytoplasm
   H2O + 1-phosphatidyl-1D-myo-inositol 4,5-bisphosphate (1-18:1, 2-16:1) -> phosphate + 1-phosphatidyl-1D-myo-inositol 4-phosphate (1-18:1, 2-16:1)  (cytoplasm)
   Genes: INP53 [YOR109W]

3903. PI 4,5-P2 phosphatase (1-16:0, 2-18:1), cytoplasm
   H2O + 1-phosphatidyl-1D-myo-inositol 4,5-bisphosphate (1-16:0, 2-18:1) -> phosphate + 1-phosphatidyl-1D-myo-inositol 4-phosphate (1-16:0, 2-18:1)  (cytoplasm)
   Genes: INP51 [YIL002C]

3904. PI 4-P phosphatase (1-16:0, 2-18:1), cytoplasm
   H2O + 1-phosphatidyl-1D-myo-inositol 4-phosphate (1-16:0, 2-18:1) -> phosphate + 1-phosphatidyl-1D-myo-inositol (1-16:0, 2-18:1)  (cytoplasm)
   Genes: INP52 [YNL106C]

3905. PI 4-P phosphatase (1-16:0, 2-18:1), cytoplasm
   H2O + 1-phosphatidyl-1D-myo-inositol 4-phosphate (1-16:0, 2-18:1) -> phosphate + 1-phosphatidyl-1D-myo-inositol (1-16:0, 2-18:1)  (cytoplasm)
   Genes: INP53 [YOR109W]

3906. PI 4,5-P2 phosphatase (1-16:0, 2-18:1), cytoplasm
   H2O + 1-phosphatidyl-1D-myo-inositol 4,5-bisphosphate (1-16:0, 2-18:1) -> phosphate + 1-phosphatidyl-1D-myo-inositol 4-phosphate (1-16:0, 2-18:1)  (cytoplasm)
   Genes: INP52 [YNL106C]

3907. PI 4,5-P2 phosphatase (1-16:0, 2-18:1), cytoplasm
   H2O + 1-phosphatidyl-1D-myo-inositol 4,5-bisphosphate (1-16:0, 2-18:1) -> phosphate + 1-phosphatidyl-1D-myo-inositol 4-phosphate (1-16:0, 2-18:1)  (cytoplasm)
   Genes: INP53 [YOR109W]

3908. PI 4,5-P2 phosphatase (1-16:1, 2-18:1), cytoplasm
   H2O + 1-phosphatidyl-1D-myo-inositol 4,5-bisphosphate (1-16:1, 2-18:1) -> phosphate + 1-phosphatidyl-1D-myo-inositol 4-phosphate (1-16:1, 2-18:1)  (cytoplasm)
   Genes: INP51 [YIL002C]

3909. PI 4-P phosphatase (1-16:1, 2-18:1), cytoplasm
   H2O + 1-phosphatidyl-1D-myo-inositol 4-phosphate (1-16:1, 2-18:1) -> phosphate + 1-phosphatidyl-1D-myo-inositol (1-16:1, 2-18:1)  (cytoplasm)
   Genes: INP52 [YNL106C]

3910. PI 4-P phosphatase (1-16:1, 2-18:1), cytoplasm
   H2O + 1-phosphatidyl-1D-myo-inositol 4-phosphate (1-16:1, 2-18:1) -> phosphate + 1-phosphatidyl-1D-myo-inositol (1-16:1, 2-18:1)  (cytoplasm)
   Genes: INP53 [YOR109W]

3911. PI 4,5-P2 phosphatase (1-16:1, 2-18:1), cytoplasm
   H2O + 1-phosphatidyl-1D-myo-inositol 4,5-bisphosphate (1-16:1, 2-18:1) -> phosphate + 1-phosphatidyl-1D-myo-inositol 4-phosphate (1-16:1, 2-18:1)  (cytoplasm)
   Genes: INP52 [YNL106C]

3912. PI 4,5-P2 phosphatase (1-16:1, 2-18:1), cytoplasm
   H2O + 1-phosphatidyl-1D-myo-inositol 4,5-bisphosphate (1-16:1, 2-18:1) -> phosphate + 1-phosphatidyl-1D-myo-inositol 4-phosphate (1-16:1, 2-18:1)  (cytoplasm)
   Genes: INP53 [YOR109W]

3913. PI 4,5-P2 phosphatase (1-18:0, 2-18:1), cytoplasm
   H2O + 1-phosphatidyl-1D-myo-inositol 4,5-bisphosphate (1-18:0, 2-18:1) -> phosphate + 1-phosphatidyl-1D-myo-inositol 4-phosphate (1-18:0, 2-18:1)  (cytoplasm)
   Genes: INP51 [YIL002C]

3914. PI 4-P phosphatase (1-18:0, 2-18:1), cytoplasm
   H2O + 1-phosphatidyl-1D-myo-inositol 4-phosphate (1-18:0, 2-18:1) -> phosphate + 1-phosphatidyl-1D-myo-inositol (1-18:0, 2-18:1)  (cytoplasm)
   Genes: INP52 [YNL106C]

3915. PI 4-P phosphatase (1-18:0, 2-18:1), cytoplasm
   H2O + 1-phosphatidyl-1D-myo-inositol 4-phosphate (1-18:0, 2-18:1) -> phosphate + 1-phosphatidyl-1D-myo-inositol (1-18:0, 2-18:1)  (cytoplasm)
   Genes: INP53 [YOR109W]

3916. PI 4,5-P2 phosphatase (1-18:0, 2-18:1), cytoplasm
   H2O + 1-phosphatidyl-1D-myo-inositol 4,5-bisphosphate (1-18:0, 2-18:1) -> phosphate + 1-phosphatidyl-1D-myo-inositol 4-phosphate (1-18:0, 2-18:1)  (cytoplasm)
   Genes: INP52 [YNL106C]

3917. PI 4,5-P2 phosphatase (1-18:0, 2-18:1), cytoplasm
   H2O + 1-phosphatidyl-1D-myo-inositol 4,5-bisphosphate (1-18:0, 2-18:1) -> phosphate + 1-phosphatidyl-1D-myo-inositol 4-phosphate (1-18:0, 2-18:1)  (cytoplasm)
   Genes: INP53 [YOR109W]

3918. PI 4,5-P2 phosphatase (1-18:1, 2-18:1), cytoplasm
   H2O + 1-phosphatidyl-1D-myo-inositol 4,5-bisphosphate (1-18:1, 2-18:1) -> phosphate + 1-phosphatidyl-1D-myo-inositol 4-phosphate (1-18:1, 2-18:1)  (cytoplasm)
   Genes: INP51 [YIL002C]

3919. PI 4-P phosphatase (1-18:1, 2-18:1), cytoplasm
   H2O + 1-phosphatidyl-1D-myo-inositol 4-phosphate (1-18:1, 2-18:1) -> phosphate + 1-phosphatidyl-1D-myo-inositol (1-18:1, 2-18:1)  (cytoplasm)
   Genes: INP52 [YNL106C]

3920. PI 4-P phosphatase (1-18:1, 2-18:1), cytoplasm
   H2O + 1-phosphatidyl-1D-myo-inositol 4-phosphate (1-18:1, 2-18:1) -> phosphate + 1-phosphatidyl-1D-myo-inositol (1-18:1, 2-18:1)  (cytoplasm)
   Genes: INP53 [YOR109W]

3921. PI 4,5-P2 phosphatase (1-18:1, 2-18:1), cytoplasm
   H2O + 1-phosphatidyl-1D-myo-inositol 4,5-bisphosphate (1-18:1, 2-18:1) -> phosphate + 1-phosphatidyl-1D-myo-inositol 4-phosphate (1-18:1, 2-18:1)  (cytoplasm)
   Genes: INP52 [YNL106C]

3922. PI 4,5-P2 phosphatase (1-18:1, 2-18:1), cytoplasm
   H2O + 1-phosphatidyl-1D-myo-inositol 4,5-bisphosphate (1-18:1, 2-18:1) -> phosphate + 1-phosphatidyl-1D-myo-inositol 4-phosphate (1-18:1, 2-18:1)  (cytoplasm)
   Genes: INP53 [YOR109W]

3923. PI 4,5-P2 phosphatase (1-16:0, 2-16:1), ER membrane
   H2O + 1-phosphatidyl-1D-myo-inositol 4,5-bisphosphate (1-16:0, 2-16:1) -> phosphate + 1-phosphatidyl-1D-myo-inositol 4-phosphate (1-16:0, 2-16:1)  (endoplasmic reticulum membrane)
   Genes: INP54 [YOL065C]

3924. PI 4-P phosphatase (1-16:0, 2-16:1), ER membrane
   H2O + 1-phosphatidyl-1D-myo-inositol 4-phosphate (1-16:0, 2-16:1) -> phosphate + 1-phosphatidyl-1D-myo-inositol (1-16:0, 2-16:1)  (endoplasmic reticulum membrane)
   Genes: SAC1 [YKL212W]

3925. PI 4,5-P2 phosphatase (1-16:1, 2-16:1), ER membrane
   H2O + 1-phosphatidyl-1D-myo-inositol 4,5-bisphosphate (1-16:1, 2-16:1) -> phosphate + 1-phosphatidyl-1D-myo-inositol 4-phosphate (1-16:1, 2-16:1)  (endoplasmic reticulum membrane)
   Genes: INP54 [YOL065C]